L-cysteine biosynthesis I in an organism or community that the file does not name
Subsystem of filtered-Reactions.tbl (DriesClose/Validation-PaRMMoSaHN), a genome-scale metabolic model of an organism or community that the file does not name. It holds 5 reactions and 3 genes.

1. O3-acetyl-L-serine:hydrogen-sulfide 2-amino-2-carboxyethyltransferase, EC 2.5.1.47
   H2S + O-Acetyl-L-serine -> Acetate + L-Cysteine  (cytosol)
   Genes: NOEMGP_05160 or NOEMGP_13155

2. O3-Acetyl-L-serine acetate-lyase (adding hydrogen sulfide), EC 2.5.1.47
   O-Acetyl-L-serine + H2S2O3 <-> H+ + Acetate + S-sulfocysteine  (cytosol)
   Genes: NOEMGP_05160 or NOEMGP_13155

3. cysteine synthase (Selenide), EC 2.5.1.47
   O-Acetyl-L-serine + Selenide <-> H+ + Acetate + L-Selenocysteine  (cytosol)
   Genes: NOEMGP_05160 or NOEMGP_13155

4. O3-Acetyl-L-serine acetate-lyase (adding hydrogen sulfide), EC 2.5.1.47
   O-Acetyl-L-serine + Selenide -> H+ + Acetate + Selenocysteine  (cytosol)
   Genes: NOEMGP_05160 or NOEMGP_13155

5. O3-acetyl-L-serine:thiosulfate 2-amino-2-carboxyethyltransferase (reducing, L-cysteine-forming), EC 2.5.1.49
   O-Acetyl-L-serine + H2S2O3 + trdrd -> H+ + Acetate + L-Cysteine + Sulfite + trdox  (cytosol)
   Genes: NOEMGP_01710 or NOEMGP_05160 or NOEMGP_13155

Genes: NOEMGP_05160, NOEMGP_13155, NOEMGP_01710